One subsystem of Pseudomonas_aeruginosa_W91453_SEED_model (liaochen1988/Source_code_for_Pseudomonas_Metabolomics_Paper), a genome-scale metabolic model of Pseudomonas aeruginosa: 3 reactions and 4 genes.
The model file names no subsystems; reactions are grouped by the subsystem or pathway that their identifiers have in BiGG, VMH, KEGG or MetaCyc, so a group may be only a fragment of its pathway.

- CTP + Ciliatine <=> PPi + H+ + CMPciliatine in the cytosol_0. CTP:ethanolamine-phosphate cytidylyltransferase (EC 2.7.7.14), encoded by fig|287.6639.peg.6045 or fig|287.6639.peg.1062.
- Pyruvate + Ciliatine <=> L-Alanine + Phosphonoacetaldehyde in the cytosol_0. (2-Aminoethyl)phosphonate:pyruvate aminotransferase (EC 2.6.1.37), encoded by fig|287.6639.peg.4260.
- H2O + Phosphonoacetaldehyde => Phosphate + H+ + Acetaldehyde in the cytosol_0. 2-Phosphonoacetaldehyde phosphonohydrolase (EC 3.11.1.1), encoded by fig|287.6639.peg.4259.

Genes: fig|287.6639.peg.6045, fig|287.6639.peg.1062, fig|287.6639.peg.4259, fig|287.6639.peg.4260

Subsystem: Phosphonate and phosphinate metabolism